A KEGG organism pathway
Organism: Staphylococcus aureus RF122 (Prokaryotes > Bacteria > Bacilli > Staphylococcus)
Derived from the reference map by orthology, which does not show that the pathway is active here.

[Reaction sequence 1]
1. L-Histidine <=> D-Histidine (R12313, EC 5.1.1.24). Catalysed by histidine racemase: SAB2353c.
2. D-Histidine => (2S)-2-Amino-4-{[(1R)-1-carboxy-2-(1H-imidazol-4-yl)ethyl]amino}butanoate. S-Adenosyl-L-methionine + D-Histidine <=> (2S)-2-Amino-4-{[(1R)-1-carboxy-2-(1H-imidazol-4-yl)ethyl]amino}butanoate + 5'-Methylthioadenosine (R12341, EC 2.5.1.152). Catalysed by histidine 2-aminobutanoyltransferase: SAB2352c.
3. (2S)-2-Amino-4-{[(1R)-1-carboxy-2-(1H-imidazol-4-yl)ethyl]amino}butanoate => Staphylopine. Staphylopine + NADP+ + H2O <=> (2S)-2-Amino-4-{[(1R)-1-carboxy-2-(1H-imidazol-4-yl)ethyl]amino}butanoate + Pyruvate + NADPH + H+ (R12237, EC 1.5.1.52). Catalysed by staphylopine/pseudopaline/yersinopine dehydrogenase: SAB2351c.

[Further reactions]
  D-Ornithine <=> 5-Amino-2-oxopentanoic acid. D-Ornithine + 2-Oxo acid <=> 5-Amino-2-oxopentanoic acid + D-Amino acid (R02459, EC 2.6.1.21). Catalysed by D-alanine transaminase: dat (SAB1610c).
  D-Arginine <=> 5-Guanidino-2-oxopentanoate. D-Arginine + 2-Oxo acid <=> 5-Guanidino-2-oxopentanoate + D-Amino acid (R02924, EC 2.6.1.21). Catalysed by D-alanine transaminase: dat.
  L-Alanine <=> D-Alanine (R00401, EC 5.1.1.1). Catalysed by alanine racemase: alr (SAB1254), alr (SAB1955c).
  D-Alanine <=> Pyruvate. D-Alanine + 2-Oxoglutarate <=> Pyruvate + D-Glutamate (R01148, EC 2.6.1.21). Catalysed by D-alanine transaminase: dat.
  D-Alanine => D-Alanyl-D-alanine. ATP + 2 D-Alanine <=> ADP + Orthophosphate + D-Alanyl-D-alanine (R01150, EC 6.3.2.4). Catalysed by D-alanine-D-alanine ligase: SAB1967c.
  D-Alanine <=> Pyruvate. D-Amino acid + Pyruvate <=> 2-Oxo acid + D-Alanine (R01344, EC 2.6.1.21). Catalysed by D-alanine transaminase: dat.
  D-Alanine => O-D-Alanyl-poly(ribitol phosphate). ATP + D-Alanine + Poly(ribitol phosphate) <=> AMP + Diphosphate + O-D-Alanyl-poly(ribitol phosphate) (R02718, EC 6.1.1.13). Catalysed by D-alanine--poly(phosphoribitol) ligase subunit 1: dltA (SAB0798); D-alanine--poly(phosphoribitol) ligase subunit 2: dltC (SAB0800).
  D-Glutamine => D-Glutamate. D-Glutamine + H2O <=> D-Glutamate + Ammonia (R01579, EC 3.5.1.2). Catalysed by phosphoribosylformylglycinamidine synthase subunit PurQ / glutaminase: purQ (SAB0935).
  D-Glutamate => UDP-N-acetylmuramoyl-L-alanyl-D-glutamate. ATP + UDP-N-acetylmuramoyl-L-alanine + D-Glutamate <=> ADP + Orthophosphate + UDP-N-acetylmuramoyl-L-alanyl-D-glutamate (R02783, EC 6.3.2.9). Catalysed by UDP-N-acetylmuramoylalanine--D-glutamate ligase: murD (SAB1047).
  L-Glutamate <=> D-Glutamate (R00260, EC 5.1.1.3). Catalysed by glutamate racemase: murI (SAB1014).
  L-Ornithine <=> D-Ornithine (R00672, EC 5.1.1.12). Catalysed by ornithine racemase: SAB2059c.
  D-Phenylalanine <=> Phenylpyruvate. D-Phenylalanine + 2-Oxoglutarate <=> Phenylpyruvate + D-Glutamate (R01582, EC 2.6.1.21). Catalysed by D-alanine transaminase: dat.
  meso-2,6-Diaminoheptanedioate => L-Lysine. meso-2,6-Diaminoheptanedioate <=> L-Lysine + CO2 (R00451, EC 4.1.1.20). Catalysed by diaminopimelate decarboxylase: lysA (SAB1255).
  D-Lysine => 6-Amino-2-oxohexanoate. D-Lysine + 2-Oxo acid <=> 6-Amino-2-oxohexanoate + D-Amino acid (R02851, EC 2.6.1.21). Catalysed by D-alanine transaminase: dat.
  Pseudopaline + NADP+ + H2O <=> N-[(3S)-3-Amino-3-carboxypropyl]-L-histidine + 2-Oxoglutarate + NADPH + H+ (R13703). Catalysed by staphylopine/pseudopaline/yersinopine dehydrogenase: SAB2351c.

This pathway is D-Amino acid metabolism - Staphylococcus aureus RF122.
KEGG pathway sab00470
Class: Metabolism > Metabolism of other amino acids

[Modules complete in this genome]
  Staphylopine biosynthesis, L-histidine => staphylopine (M00949)
